# Sesquiterpenoid and triterpenoid biosynthesis - Burkholderia thailandensis USAMRU Malaysia #20
KEGG pathway bthm00909
Organism: Burkholderia thailandensis USAMRU Malaysia #20 (Prokaryotes > Bacteria > Betaproteobacteria > Burkholderia)
The steps and any description are KEGG's general ones. This genome's genes are matched to them by orthology.
Only part of this genome's gene assignments is listed here.
Class: Metabolism > Metabolism of terpenoids and polyketides

Sesquiterpenoids (C15 terpenoids) are a group of terpenoids consisting of three isoprene units. They are derive from farnesyl diphosphate (FPP) and can be cyclized to produce various skeletal structures. Sesquiterpenoid biosynthesis begins with the loss of diphosphate from FPP under the action of sesquiterpene synthesis enzymes, generating an allylic cation that is highly susceptible to intramolecular attacks. Cyclization of the farnesyl cation may take place onto either of the remaining double bonds with the result that 6-, 10-, or 11-membered rings may be formed. Many sesquiterpenoids have been isolated from plants, fungi, marine organisms, and Streptomyces species. This map shows a few examples of acyclic and cyclic sesquiterpenoids.

Reactions:
- trans,trans-Farnesyl diphosphate => Presqualene diphosphate. 2 trans,trans-Farnesyl diphosphate <=> Diphosphate + Presqualene diphosphate (R00702, EC 2.5.1.21). Catalysed by farnesyl-diphosphate farnesyltransferase: BTRA_4830.
- Presqualene diphosphate => Squalene. Presqualene diphosphate + NADPH + H+ <=> Diphosphate + Squalene + NADP+ (R02872, EC 2.5.1.21). Catalysed by farnesyl-diphosphate farnesyltransferase: BTRA_4830.
- Squalene <=> Diploptene (R07322, EC 5.4.99.17). Catalysed by squalene-hopene/tetraprenyl-beta-curcumene cyclase: shc (BTRA_5036).
- Squalene => Diplopterol. Squalene + H2O <=> Diplopterol (R07323, EC 4.2.1.129). Catalysed by squalene-hopene/tetraprenyl-beta-curcumene cyclase: shc.
